One subsystem of Recon2.2_FBC_trimmed_final (PhysiCelldFBA/dfba_sbml_models), a genome-scale metabolic model of an organism or community that the file does not name: 10 reactions and 25 genes.
The model file names no subsystems; reactions are grouped by the subsystem or pathway that their identifiers have in BiGG, VMH, KEGG or MetaCyc, so a group may be only a fragment of its pathway.

1. glycerol-3-phosphate acyltransferase
   fatty acyl-CoA + sn-glycerol 3-phosphate(2-) => 1-lysophosphatidic acid + coenzyme A(4-) + 2 H+  (cytoplasm)
   Genes: HGNC_24865 or HGNC_25193

2. 1-acylglycerol-3-phosphate O-acyltransferase 1
   fatty acyl-CoA + 1-lysophosphatidic acid => coenzyme A(4-) + 6 H+ + phosphatidate(2-)  (cytoplasm)
   Genes: HGNC_20880 or HGNC_20885 or HGNC_20886 or HGNC_25193 or HGNC_324 or HGNC_325 or HGNC_326

3. phosphatidic acid phosphatase
   H2O + phosphatidate(2-) => diglyceride + phosphate  (cytoplasm)
   Genes: HGNC_9228 or HGNC_9229 or HGNC_9230

4. diacylglycerol acyltransferase
   fatty acyl-CoA + diglyceride => coenzyme A(4-) + 4 H+ + triglyceride  (cytoplasm)
   Genes: HGNC_16940 or HGNC_2843

5. lipase
   H2O + triglyceride => fatty acid anion + diglyceride + H+  (cytoplasm)
   Genes: HGNC_1848 or HGNC_18590 or HGNC_6619 or HGNC_6677

6. lipase
   diglyceride + H2O => fatty acid anion + H+ + monoglyceride  (cytoplasm)
   Genes: HGNC_1848 or HGNC_6677

7. lipase
   H2O + monoglyceride => fatty acid anion + glycerol + H+  (cytoplasm)
   Genes: HGNC_17038

8. monoacylglycerol acyltransferase
   fatty acyl-CoA + monoglyceride => coenzyme A(4-) + diglyceride + 4 H+  (cytoplasm)
   Genes: HGNC_18210 or HGNC_23248

9. phospholipase
   H2O + phosphatidylglycerol(1-) => 1-acyl-sn-glycerol 3-phosphate + 2 fatty acid anion + H+  (extracellular space)
   Genes: HGNC_17934

10. lipase
   H2O + triglyceride => fatty acid anion + diglyceride + H+  (extracellular space)
   Genes: HGNC_6619 or HGNC_6622 or HGNC_6623 or HGNC_6677 or HGNC_9155 or HGNC_9156

Genes: HGNC_20880, HGNC_20885, HGNC_20886, HGNC_25193, HGNC_324, HGNC_325, HGNC_326, HGNC_16940, HGNC_2843, HGNC_24865, HGNC_1848, HGNC_18590, HGNC_6619, HGNC_6677, HGNC_17038, HGNC_17934, HGNC_6622, HGNC_6623, HGNC_9155, HGNC_9156, HGNC_18210, HGNC_23248, HGNC_9228, HGNC_9229, HGNC_9230

Subsystem: Triacylglycerol Synthesis